One subsystem of KBase model GCF_000007045.1, a genome-scale metabolic model of Streptococcus pneumoniae R6: 5 reactions and 6 genes.
The model file names no subsystems; reactions are grouped by the subsystem or pathway that their identifiers have in BiGG, VMH, KEGG or MetaCyc, so a group may be only a fragment of its pathway.

reaction | equation | compartment | EC | gene rule | PMID
ATP:D-fructose-1-phosphate 6-phosphotransferase | ATP + D-fructose-1-phosphate <=> ADP + H+ + D-fructose-1,6-bisphosphate | cytosol | 2.7.1.56 | spr1074 and spr0779 | -
D-Fructose 1-phosphate D-glyceraldehyde-3-phosphate-lyase | D-fructose-1-phosphate <=> Glycerone-phosphate + D-Glyceraldehyde | cytosol | 4.1.2.13 | spr0530 | -
L-Fuculose-1-phosphate lactaldehyde-lyase | L-Fuculose1-phosphate <=> Glycerone-phosphate + L-Lactaldehyde | cytosol | 4.1.2.17 | spr1972 | -
L-fucose aldose-ketose-isomerase | L-Fucose <=> L-Fuculose | cytosol | 5.3.1.25, 5.3.1.3 | spr1964 | -
ATP:L-fuculose 1-phosphotransferase | ATP + L-Fuculose <=> ADP + H+ + L-Fuculose1-phosphate | cytosol | 2.7.1.51 | spr1973 | -

Subsystem: Fructose and mannose metabolism